De Novo Triacylglycerol Biosynthesis TG(16:1(9Z)/18:3(9Z,12Z,15Z)/22:5(4Z,7Z,10Z,13Z,16Z)) (SMP0074371, PW075387)

Organism: Bos taurus
Category: Metabolic

Description
A triglyceride (TG, triacylglycerol, TAG, or triacylglyceride) is an ester derived from glycerol and three fatty acids. Triglycerides are the main constituents of body fat in humans and other animals, as well as vegetable fat. They are also present in the blood to enable the bidirectional transference of adipose fat and blood glucose from the liver, and are a major component of human skin oils (Wikipedia). De novo biosynthesis of triglycerides is also known as the phosphatidic acid pathway, and it is mainly associated with the liver and adipose tissue. All membrane-localized enzymes are coloured dark green in the image. First, dihydroxyacetone phosphate (or glycerone phosphate) from glycolysis is used by the cytosolic enzyme glycerol-3-phosphate dehydrogenase [NAD(+)] to synthesize sn-glycerol 3-phosphate. Second, the mitochondrial outer membrane enzyme glycerol-3-phosphate acyltransferase esterifies an acyl-group to the sn-1 position of sn-glycerol 3-phosphate to form 1-acyl-sn-glycerol 3-phosphate (lysophosphatidic acid or LPA). The next three steps are localized to the endoplasmic reticulum membrane. The enzyme 1-acyl-sn-glycerol-3-phosphate acyltransferase converts LPA into phosphatidic acid (1,2-diacyl-sn-glycerol 3-phosphate) by esterifying an acyl-group to the sn-2 position of the glycerol backbone. Next, magnesium-dependent phosphatidate phosphatase catalyzes the conversion of phosphatidic acid into diacylglycerol. Last, the enzyme diacylglycerol O-acyltransferase synthesizes triacylglycerol from diacylglycerol and a fatty acyl-CoA.

Proteins
Glycerol-3-phosphate dehydrogenase [NAD(+)], cytoplasmic (GPD1, Q5EA88); Dihydroxyacetone phosphate acyltransferase (GNPAT, A4IF87); Lipin 1 (LPIN1, E1BPE8); Diacylglycerol O-acyltransferase 1 (DGAT1, Q8MK44); 1-acyl-sn-glycerol-3-phosphate acyltransferase alpha (AGPAT1, Q95JH2)

Metabolites
Coenzyme A; DG(16:1(9Z)/18:3(9Z,12Z,15Z)/0:0); Dihydroxyacetone phosphate; Glycerol 3-phosphate; Hydrogen Ion; LPA(16:1(9Z)/0:0); NAD; NADH; Osbondoyl-CoA; PA(16:1(9Z)/18:3(9Z,12Z,15Z)); Palmitoleyl-CoA; Phosphate; TG(16:1(9Z)/18:3(9Z,12Z,15Z)/22:5(4Z,7Z,10Z,13Z,16Z)); Water; alpha-Linolenoyl-CoA

Steps
1. NADH + Dihydroxyacetone phosphate + Hydrogen Ion => NAD + Glycerol 3-phosphate; enzyme: Glycerol-3-phosphate dehydrogenase [NAD(+)], cytoplasmic (GPD1)
2. Palmitoleyl-CoA + Glycerol 3-phosphate => Coenzyme A + LPA(16:1(9Z)/0:0); enzyme: Dihydroxyacetone phosphate acyltransferase (GNPAT)
3. Transport: LPA(16:1(9Z)/0:0) [Mitochondrial Outer Membrane] => LPA(16:1(9Z)/0:0) [Endoplasmic Reticulum Membrane]
4. LPA(16:1(9Z)/0:0) + alpha-Linolenoyl-CoA => Coenzyme A + PA(16:1(9Z)/18:3(9Z,12Z,15Z)); enzyme: 1-acyl-sn-glycerol-3-phosphate acyltransferase alpha (AGPAT1)
5. Water + PA(16:1(9Z)/18:3(9Z,12Z,15Z)) => DG(16:1(9Z)/18:3(9Z,12Z,15Z)/0:0) + Phosphate; enzyme: Lipin 1 (LPIN1)
6. Osbondoyl-CoA + DG(16:1(9Z)/18:3(9Z,12Z,15Z)/0:0) => Coenzyme A + TG(16:1(9Z)/18:3(9Z,12Z,15Z)/22:5(4Z,7Z,10Z,13Z,16Z)); enzyme: Diacylglycerol O-acyltransferase 1 (DGAT1)

Linked pathways
Glycolysis via Dihydroxyacetone phosphate